GCA_025147325.1 (dienerlab/2026_strain_course): pyrimidine deoxyribonucleotides de novo biosynthesis I
Organism: an organism or community that the file does not name
20 reactions and 9 genes.

1. ATP phosphohydrolase (protein-secreting), EC 7.1.2.2
   H2O + ATP => H+ + ADP + Phosphate  (cytosol)
   Genes: CP102262_1_2167 or CP102262_1_2440 or CP102262_1_1840 or CP102262_1_2744

2. NAD+ phosphohydrolase, EC 3.6.1.23, 3.6.1.9
   H2O + NAD => 2 H+ + AMP + Nicotinamide ribonucleotide  (cytosol)
   Genes: CP102262_1_1488 or CP102262_1_860

3. FAD nucleotidohydrolase, EC 3.6.1.23, 3.6.1.9
   H2O + FAD => 2 H+ + AMP + FMN  (cytosol)
   Genes: CP102262_1_1488 or CP102262_1_860

4. TMDSf, EC 2.1.1.45
   5-10-Methylenetetrahydrofolate + dUMP + FMNH2 <=> H+ + FMN + Tetrahydrofolate + dTMP  (cytosol)
   Genes: CP102262_1_3317

5. UDP-glucose glucophosphohydrolase, EC 3.6.1.23, 3.6.1.9
   H2O + UDP-glucose => 2 H+ + UMP + Glucose-1-phosphate  (cytosol)
   Genes: CP102262_1_1488 or CP102262_1_860

6. GTP diphosphohydrolase (diphosphate-forming), EC 3.6.1.23, 3.6.1.9
   H2O + GTP => 2 H+ + PPi + GMP  (cytosol)
   Genes: CP102262_1_1488 or CP102262_1_860

7. 3'-phosphoadenylyl-sulfate sulfohydrolase, EC 3.6.1.23, 3.6.1.9
   H2O + 3-phosphoadenylylsulfate => 2 H+ + Adenosine 3-5-bisphosphate + Sulfate  (cytosol)
   Genes: CP102262_1_1488 or CP102262_1_860

8. Uridine triphosphate pyrophosphohydrolase, EC 3.6.1.23, 3.6.1.9
   H2O + UTP => 2 H+ + PPi + UMP  (cytosol)
   Genes: CP102262_1_1488 or CP102262_1_860

9. Inosine 5'-triphosphate pyrophosphohydrolase, EC 3.6.1.23, 3.6.1.9
   H2O + ITP => 2 H+ + PPi + IMP  (cytosol)
   Genes: CP102262_1_1488 or CP102262_1_860

10. 2'-Deoxyguanosine 5'-triphosphate diphosphohydrolase, EC 3.6.1.23, 3.6.1.9
   H2O + dGTP => 2 H+ + PPi + dGMP  (cytosol)
   Genes: CP102262_1_1488 or CP102262_1_860

11. ATP:(d)GMP phosphotransferase, EC 2.7.4.8
   H+ + ATP + dGMP <=> ADP + dGDP  (cytosol)
   Genes: CP102262_1_3263

12. dUTP nucleotidohydrolase, EC 3.6.1.23, 3.6.1.9
   H2O + dUTP => 2 H+ + PPi + dUMP  (cytosol)
   Genes: CP102262_1_1488 or CP102262_1_860

13. 5,10-Methylenetetrahydrofolate:dUMP C-methyltransferase, EC 2.1.1.45
   5-10-Methylenetetrahydrofolate + dUMP => Dihydrofolate + dTMP  (cytosol)
   Genes: CP102262_1_3317

14. XTP pyrophosphohydrolase, EC 3.6.1.23, 3.6.1.9
   H2O + XTP => 2 H+ + PPi + XMP  (cytosol)
   Genes: CP102262_1_1488 or CP102262_1_860

15. Deamino-NAD+ nucleotidohydrolase, EC 3.6.1.23, 3.6.1.9
   H2O + Deamido-NAD => 2 H+ + AMP + Nicotinate ribonucleotide  (cytosol)
   Genes: CP102262_1_1488 or CP102262_1_860

16. Dephospho-CoA nucleotidohydrolase, EC 3.6.1.23, 3.6.1.9
   H2O + Dephospho-CoA => 2 H+ + AMP + Phosphopantetheine  (cytosol)
   Genes: CP102262_1_1488 or CP102262_1_860

17. 2'-Deoxyinosine-5'-triphosphate pyrophosphohydrolase, EC 3.6.1.23, 3.6.1.9
   H2O + dITP => 2 H+ + PPi + dIMP  (cytosol)
   Genes: CP102262_1_1488 or CP102262_1_860

18. Dinucleotide nucleotidohydrolase, EC 3.6.1.23, 3.6.1.9
   H2O + Dinucleotide => 2 Mononucleotide  (cytosol)
   Genes: CP102262_1_1488 or CP102262_1_860

19. ATP:deoxynucleoside-phosphate phosphotransferase, EC 2.7.4.25, 2.7.4.14, 2.7.4.13
   ATP + Deoxynucleoside phosphate <=> ADP + Deoxynucleoside diphosphate  (cytosol)
   Genes: CP102262_1_3331

20. inosine triphosphate pyrophosphatase, EC 3.6.1.23, 3.6.1.9
   H2O + 6-Thioinosine-5'-triphosphate => H+ + PPi + 6-Thioinosine 5'-monophosphate  (cytosol)
   Genes: CP102262_1_1488 or CP102262_1_860

Genes: CP102262_1_2167, CP102262_1_2440, CP102262_1_1840, CP102262_1_2744, CP102262_1_1488, CP102262_1_860, CP102262_1_3263, CP102262_1_3317, CP102262_1_3331